One subsystem of 352_03182016 (cdanielmachado/kefir_paper), a genome-scale metabolic model of an organism or community that the file does not name: 8 reactions and 11 genes.
The model file names no subsystems; reactions are grouped by the subsystem or pathway that their identifiers have in BiGG, VMH, KEGG or MetaCyc, so a group may be only a fragment of its pathway.

- L-Alanine + Glyoxylate ⇌ Glycine + Pyruvate in the cytosol. Alanine glyoxylate aminotransferase  irreversible (EC 2.6.1.44), encoded by PROKKA_00717.
- L-Serine + 5,6,7,8-Tetrahydrofolate ⇌ Glycine + H2O + 5,10-Methylenetetrahydrofolate in the cytosol. Glycine hydroxymethyltransferase, reversible (EC 2.1.2.1), encoded by PROKKA_00170.
- Nicotinamide adenine dinucleotide phosphate + D-Serine ⇌ 2-Aminomalonate semialdehyde + H+ + Nicotinamide adenine dinucleotide phosphate - reduced in the cytosol. D-serine dehydrogenase, encoded by PROKKA_01440 or PROKKA_01499.
- Nicotinamide adenine dinucleotide phosphate + L-Serine ⇌ 2-Aminomalonate semialdehyde + H+ + Nicotinamide adenine dinucleotide phosphate - reduced in the cytosol. L-serine dehydrogenase (EC 1.1.1.276), encoded by PROKKA_01440 or PROKKA_01499.
- 3-Phospho-D-glycerate + Nicotinamide adenine dinucleotide → 3-Phosphohydroxypyruvate + H+ + Nicotinamide adenine dinucleotide - reduced in the cytosol. Phosphoglycerate dehydrogenase (EC 1.1.1.95), encoded by PROKKA_00167 or PROKKA_01062.
- 3-Phosphohydroxypyruvate + L-Glutamate → 2-Oxoglutarate + O-Phospho-L-serine in the cytosol. Phosphoserine transaminase (EC 2.6.1.52), encoded by PROKKA_00168.
- H2O + O-Phospho-L-serine → Phosphate + L-Serine in the cytosol. Phosphoserine phosphatase (L-serine) (EC 3.1.3.3), encoded by PROKKA_00166 or PROKKA_01632.
- L-Serine → Ammonium + Pyruvate in the cytosol. L-serine deaminase (EC 4.3.1.15, 4.3.1.17, 4.3.1.19), encoded by PROKKA_01750 and PROKKA_01751.

Genes: PROKKA_00717, PROKKA_01440, PROKKA_01499, PROKKA_00170, PROKKA_00167, PROKKA_01062, PROKKA_00168, PROKKA_00166, PROKKA_01632, PROKKA_01750, PROKKA_01751

Subsystem: Glycine and Serine Metabolism